Reactions with no subsystem in an organism or community that the file does not name (part 6 of 6)
Subsystem of photoautotrophy (WiFuchs/cvmax), a genome-scale metabolic model of an organism or community that the file does not name. It holds 573 reactions and 361 genes.

reaction | equation | compartment | EC | gene rule | PMID
diacylglycerol kinase (18:1(11z)/18:1(11z)), chloroplast | ATP + 12dgr18111z18111z → ADP + H+ + pa18111z18111z | chloroplast | - | maker_Scaffold_1614-snap-gene-0.26 or maker_Scaffold_1527-augustus-gene-0.24 | -
phosphatidate phosphatase (18:1(11z)/18:1(11z)), chloroplast | H2O + pa18111z18111z → Phosphate + 12dgr18111z18111z | chloroplast | - | maker_Scaffold_1521-augustus-gene-0.24 or maker_Scaffold_1571-augustus-gene-0.57 | -